One subsystem of SRR9206111.asm1 (Gibbons-Lab/2021_microbiome_course_data), a genome-scale metabolic model of an organism or community that the file does not name: 4 reactions and 6 genes.
The model file names no subsystems; reactions are grouped by the subsystem or pathway that their identifiers have in BiGG, VMH, KEGG or MetaCyc, so a group may be only a fragment of its pathway.

1. FMN reductase  NADPH dependent
   FMN C17H19N4O9P + H+ + NADPH -> Flavin mononucleotide reduced C17H21N4O9P + NADP+  (cytosol)
   Genes: k141_454_6

2. Menaquinol oxidase  71 protons
   2 H+ [cytosol] + Menaquinol 7 [cytosol] + 0.5 O2 [cytosol] -> H2O [cytosol] + 2 H+ [extracellular space] + Menaquinone 7 [cytosol]
   Genes: k141_863_7 or (k141_252_145 and k141_863_7)

3. NADH dehydrogenase  Menaquinone 7  no proton
   H+ + Menaquinone 7 + NADH -> Menaquinol 7 + NAD+  (cytosol)
   Genes: k141_1172_310 or k141_679_7

4. Nitrate reductase
   2 H+ [cytosol] + Menaquinol 7 [cytosol] + Nitrate [cytosol] -> H2O [cytosol] + 2 H+ [extracellular space] + Menaquinone 7 [cytosol] + Nitrite [cytosol]
   Genes: k141_624_7

Subsystem: Membrane bioenergetics